AGORA2 Bacillus cereus VD022: Vitamin A metabolism
Organism: Bacillus cereus VD022
4 reactions and 12 genes.

reaction | equation | compartment | EC | gene rule | PMID
Retinol Dehydrogenase (All-Trans) | NAD+ + All-trans-Retinol <=> H+ + NADH + All-trans-Retinal | cytosol | 1.1.1.1, 1.1.1.105 | WP_000901741.1 or WP_000644524.1 or IC1_RS13400 or WP_000642190.1 or WP_001158664.1 or IC1_RS02850 or WP_000645238.1 or IC1_RS11565 or WP_002082732.1 | -
Retinol Isomerase (11-Cis) | All-trans-Retinol <=> 11-cis-retinol | cytosol | 5.2.1.7 | WP_001231042.1 | -
Long-Chain-Alcohol O-Fatty-Acyltransferase | Palmitoyl-CoA (n-C16:0CoA) + 11-cis-retinol <=> 11-Cis-Retinyl-Palmitate + CoA | cytosol | 2.3.1.75, 2.3.1.76, 2.3.1.135 | IC1_RS23370 or WP_000067215.1 | -
Acyl-CoA:retinol O-acyltransferase | Acyl coenzyme A + All-trans-Retinol <=> Retinyl Ester + CoA + H+ | cytosol | - | IC1_RS23370 or WP_000067215.1 | -

Genes: IC1_RS23370, WP_000067215.1, WP_000901741.1, WP_000644524.1, IC1_RS13400, WP_000642190.1, WP_001158664.1, IC1_RS02850, WP_000645238.1, IC1_RS11565, WP_002082732.1, WP_001231042.1